reduced_model_S29 (LewisLabUCSD/iCHO3K): TRYPTOPHAN METABOLISM
Organism: an organism or community that the file does not name
26 reactions and 50 genes.

1. 3-Hydroxy-L-kynurenine:2-oxoglutarate aminotransferase (3HKYNAKGATm), EC 2.6.1.7
   2-oxoglutarate + 3-hydroxy-l-kynurenine -> l-glutamate(1-) + 4-(2-amino-3-hydroxyphenyl)-2,4-dioxobutanoate  (mitochondrion)
   Genes: Got2 or LOC100771752 or Kyat3 or Kyat1

2. Spontaneous reaction (r0647m)
   4-(2-amino-3-hydroxyphenyl)-2,4-dioxobutanoate <-> h2o + xanthurenic acid  (mitochondrion)

3. Kynurenine-Oxoglutarate Transaminase (RE2349M)
   2-oxoglutarate + 3-hydroxy-l-kynurenine <-> h2o + l-glutamate(1-) + xanthurenic acid  (mitochondrion)
   Genes: Aadat

4. Kynurenine-Oxoglutarate Transaminase (RE1233M)
   2-oxoglutarate + l-kynurenine <-> h2o + l-glutamate(1-) + kynurenate  (mitochondrion)
   Genes: Kyat3 or Kyat1

5. 4-(2-Aminophenyl)-2,4-dioxobutanoate dehydratase (mitochondrial) (KYNATESYNm)
   4-(2-aminophenyl)-2,4-dioxobutanoate <-> h2o + kynurenate  (mitochondrion)

6. 5-Hydroxyindoleacetaldehyde:oxygen oxidoreductase (5HOXINDACTO2OX), EC 1.2.3.1
   h2o + o2 + 5-hydroxyindoleacetaldehyde -> proton + hydrogen peroxide + 5-hydroxyindoleacetate  (cytosol)
   Genes: LOC100759157 or LOC100760212 or LOC100765484 or LOC113830655 or LOC100760504

7. 5-Hydroxyindoleacetaldehyde:NAD+ oxidoreductase Tryptophan metabolism EC:1.2.1.3 (5HOXINDACTOX)
   h2o + nicotinamide adenine dinucleotide + 5-hydroxyindoleacetaldehyde <-> 2 proton + nicotinamide adenine dinucleotide - reduced + 5-hydroxyindoleacetate  (cytosol)
   Genes: Aldh7a1 or LOC100757658 or Aldh1b1

8. acetyl-CoA C-acetyltransferase (ACACT1r), EC 2.3.1.9
   2 acetyl-coa <-> coenzyme a + acetoacetyl-coa  (cytosol)
   Genes: LOC100760000 or LOC103163371

9. acetyl-CoA C-acetyltransferase, mitochondrial (ACACT1rm)
   2 acetyl-coa <-> coenzyme a + acetoacetyl-coa  (mitochondrion)
   Genes: (Hadha and Hadhb) or Acat1 or LOC103163371

10. 3-hydroxyacyl-CoA dehydrogenase (acetoacetyl-CoA) (mitochondria) (HACD1m), EC 1.1.1.35
   proton + nicotinamide adenine dinucleotide - reduced + acetoacetyl-coa <-> nicotinamide adenine dinucleotide + (s)-3-hydroxybutanoyl-coa  (mitochondrion)
   Genes: Hsd17b10 or Hadh or (Hadha and Hadhb)

11. 3-hydroxyacyl-CoA dehydratase (3-hydroxybutanoyl-CoA) (mitochondria) (ECOAH1m), EC 4.2.1.150, 4.2.1.17, 4.2.1.55
   (s)-3-hydroxybutanoyl-coa <-> h2o + crotonoyl-coa  (mitochondrion)
   Genes: Auh or (Hadha and Hadhb) or Echs1

12. Glutaryl Coenzyme A: (Acceptor) 2, 3-Oxidoreductase (Decarboxylating) (r0541)
   proton + ubiquinone-10 + glutaryl coenzyme a <-> co2 + ubiquinol-10 + crotonoyl-coa  (mitochondrion)
   Genes: Gcdh

13. aldehyde dehydrogenase (indole-3-acetaldehyde, NAD), mitochondrial (ALDD20xm), EC 1.2.1.3
   h2o + nicotinamide adenine dinucleotide + indole 3 acetaldehyde c10h9no -> 2 proton + nicotinamide adenine dinucleotide - reduced + indole 3 acetate c10h8no2  (mitochondrion)
   Genes: Aldh1b1 or Aldh4a1 or Aldh2

14. glutaryl-CoA dehydrogenase (mitochondria) (GLUTCOADHm), EC 1.3.8.6, 1.3.99.7
   proton + flavin adenine dinucleotide oxidized + glutaryl coenzyme a -> co2 + flavin adenine dinucleotide reduced + crotonoyl-coa  (mitochondrion)
   Genes: Gcdh

15. 3-hydroxyacyl-CoA dehydrogenase (acetoacetyl-CoA) (peroxisome) (HACD1x), EC 1.1.1.35
   proton + nicotinamide adenine dinucleotide - reduced + acetoacetyl-coa <-> nicotinamide adenine dinucleotide + (s)-3-hydroxybutanoyl-coa  (peroxisome)
   Genes: Ehhadh or Hsd17b4

16. 3-hydroxyacyl-CoA dehydratase (3-hydroxybutanoyl-CoA) (perioxisome) (ECOAH1x), EC 4.2.1.150, 4.2.1.17, 4.2.1.55
   (s)-3-hydroxybutanoyl-coa <-> h2o + crotonoyl-coa  (peroxisome)
   Genes: Ehhadh or Hsd17b4 or Ech1

17. L-Kynurenine:2-oxoglutarate aminotransferase, mitochondrial (KYNAKGATm), EC 2.6.1.7
   2-oxoglutarate + l-kynurenine -> l-glutamate(1-) + 4-(2-aminophenyl)-2,4-dioxobutanoate  (mitochondrion)
   Genes: Got2 or LOC100771752 or Kyat3 or Kyat1

18. L-Tryptophan decarboxy-lyase (LTDCL), EC 4.1.1.28
   proton + l-tryptophan -> co2 + tryptamine cytosol  (cytosol)
   Genes: Ddc

19. Tryptamine:oxygen oxidoreductase(deaminating)(flavin-containing) (TRYPTAOX), EC 1.4.3.21, 1.4.3.22, 1.4.3.4
   h2o + o2 + tryptamine cytosol -> ammonium + hydrogen peroxide + indole 3 acetaldehyde c10h9no  (cytosol)
   Genes: Maob or LOC100763954 or LOC100760815 or Aoc2

20. aldehyde dehydrogenase (indole-3-acetaldehyde, NAD) (ALDD20x), EC 1.2.1.3
   h2o + nicotinamide adenine dinucleotide + indole 3 acetaldehyde c10h9no -> 2 proton + nicotinamide adenine dinucleotide - reduced + indole 3 acetate c10h8no2  (cytosol)
   Genes: LOC100756470 or LOC100757371 or Aldh7a1 or Aldh1a2 or LOC100757658 or Aldh3b2 or Aldh1a2 or LOC100755596 or LOC100761706 or LOC100768367 or LOC100768654 or Aldh1a2 or Aldh9a1 or Aldh1a3

21. L-Tryptophan:oxygen 2,3-oxidoreductase (decyclizing) (TRPO2), EC 1.13.11.11, 1.13.11.52
   o2 + l-tryptophan -> l formylkynurenine c11h12n2o4  (cytosol)
   Genes: Tdo2 or Ido2 or Ido1

22. N-Formyl-L-kynurenine amidohydrolase (FKYNH), EC 3.5.1.9
   h2o + l formylkynurenine c11h12n2o4 -> proton + formate + l-kynurenine  (cytosol)
   Genes: Afmid

23. kynurenine 3-monooxygenase (KYN3OX), EC 1.14.13.9
   proton + o2 + nicotinamide adenine dinucleotide phosphate - reduced + l-kynurenine -> h2o + nicotinamide adenine dinucleotide phosphate + 3 hydroxy l kynurenine c10h12n2o4  (cytosol)
   Genes: Kmo

24. 3-Hydroxy-L-kynurenine hydrolase (HKYNH), EC 3.7.1.3
   h2o + 3 hydroxy l kynurenine c10h12n2o4 -> l-alanine + 3 hydroxyanthranilate c7h7no3  (cytosol)
   Genes: LOC100771448

25. 3-hydroxyanthranilate 3,4-dioxygenase (3HAO), EC 1.13.11.6
   o2 + 3 hydroxyanthranilate c7h7no3 -> proton + 2 amino 3 carboxymuconate semialdehyde c7h6no5  (cytosol)
   Genes: Haao

26. Quinolinate Synthase (Eukaryotic) (QUILSYN)
   2 amino 3 carboxymuconate semialdehyde c7h6no5 -> proton + h2o + quinolinic acid  (cytosol)